indole-3-acetate biosynthesis V (bacteria and fungi) in an organism or community that the file does not name
Subsystem of NM10 (wtscott31/megasphaera-mjr8396c-gem), a genome-scale metabolic model of an organism or community that the file does not name. It holds 8 reactions and 1 gene.

1. gamma-Amino-gamma-cyanobutanoate aminohydrolase (rxn01377_c0), EC 3.5.5.1
   H+ + 2 H2O + 4-Amino-4-cyanobutanoic acid => NH3 + L-Glutamate  (cytosol)
   Genes: APHY01000046_1_16

2. 3-Indoleacetonitrile aminohydrolase (rxn02219_c0), EC 3.5.5.1
   2 H2O + 3-Indoleacetonitrile => NH3 + Indoleacetate  (cytosol)
   Genes: APHY01000046_1_16

3. alpha-Aminopropiononitrile aminohydrolase (rxn02525_c0), EC 3.5.5.1
   H+ + 2 H2O + alpha-Aminopropiononitrile <=> NH3 + Alanine  (cytosol)
   Genes: APHY01000046_1_16

4. Nitrile aminohydrolase (rxn03870_c0), EC 3.5.5.1
   2 H2O + Cyanobenzene => NH3 + Benzoate  (cytosol)
   Genes: APHY01000046_1_16

5. phenylacetonitrile aminohydrolase (rxn07645_c0), EC 3.5.5.1
   H+ + 2 H2O + Benzyl cyanide => NH3 + PACT  (cytosol)
   Genes: APHY01000046_1_16

6. alpha-Aminopropiononitrile aminohydrolase (rxn09519_c0), EC 3.5.5.1
   H+ + 2 H2O + alpha-Aminopropiononitrile <=> NH3 + L-Alanine  (cytosol)
   Genes: APHY01000046_1_16

7. gamma-Amino-gamma-cyanobutanoate aminohydrolase (rxn15274_c0), EC 3.5.5.1
   H+ + 2 H2O + 4-Amino-4-cyanobutanoic acid <=> NH3 + D-Glutamate  (cytosol)
   Genes: APHY01000046_1_16

8. alpha-Aminopropiononitrile aminohydrolase (rxn15410_c0), EC 3.5.5.1
   H+ + 2 H2O + alpha-Aminopropiononitrile <=> NH3 + D-Alanine  (cytosol)
   Genes: APHY01000046_1_16